One subsystem of Path2Models BMID000000140268, a genome-scale metabolic model of Salmonella enterica subsp. enterica serovar Typhi str. Ty2: 1 reaction and 1 gene.
The model assigns no subsystems; reactions are grouped by the KEGG pathway of their KEGG reaction, so a group may be only a fragment of its pathway. Arrows are two-way because the pipeline did not curate directions.

1. delta2-isopentenyl-diphosphate:tRNA isopentenyltransferase, EC 2.5.1.75, 2.5.1.8
   Dimethylallyl diphosphate + polynucleotide ⇌ diphosphate(3-) + tRNA containing 6-isopentenyladenosine  (intracellular)
   Genes: t4411
   KEGG R01122

Subsystem: Zeatin biosynthesis